Pentose and glucuronate interconversions - Lacticaseibacillus paracasei BD-II
KEGG pathway lcs00040
Organism: Lacticaseibacillus paracasei BD-II (Prokaryotes > Bacteria > Bacilli > Lacticaseibacillus)
Genes are placed on KEGG's reference pathway by orthology. The organism may not use every step.
Class: Metabolism > Carbohydrate metabolism

Reactions:
  D-Xylulose <=> D-Xylulose 5-phosphate. ATP + D-Xylulose <=> ADP + D-Xylulose 5-phosphate (R01639, EC 2.7.1.17). Catalysed by xylulokinase: xylB (LCBD_0402).
  D-Glucose 1-phosphate => UDP-glucose. UTP + D-Glucose 1-phosphate <=> Diphosphate + UDP-glucose (R00289, EC 2.7.7.9). Catalysed by UTP--glucose-1-phosphate uridylyltransferase: gtaB (LCBD_1233).
  3-Dehydro-L-gulonate 6-phosphate => L-Xylulose 5-phosphate. 3-Dehydro-L-gulonate 6-phosphate + H+ <=> L-Xylulose 5-phosphate + CO2 (R07125, EC 4.1.1.85). Catalysed by 3-dehydro-L-gulonate-6-phosphate decarboxylase: LCBD_2940.
  D-Xylulose <=> D-Lyxose (R01898, EC 5.3.1.15). Catalysed by D-lyxose ketol-isomerase: LCBD_0401.
  5-Dehydro-4-deoxy-D-glucuronate <=> (4S)-4,6-Dihydroxy-2,5-dioxohexanoate (R04383, EC 5.3.1.17). Catalysed by 4-deoxy-L-threo-5-hexosulose-uronate ketol-isomerase: LCBD_2887.
  2-Dehydro-3-deoxy-D-gluconate <=> (4S)-4,6-Dihydroxy-2,5-dioxohexanoate. 2-Dehydro-3-deoxy-D-gluconate + NAD+ <=> (4S)-4,6-Dihydroxy-2,5-dioxohexanoate + NADH + H+ (R01542, EC 1.1.1.127). Catalysed by 2-dehydro-3-deoxy-D-gluconate 5-dehydrogenase: LCBD_2888.
  D-Ribulose 5-phosphate <=> D-Xylulose 5-phosphate (R01529, EC 5.1.3.1). Catalysed by ribulose-phosphate 3-epimerase: LCBD_1821, LCBD_2948.
  D-Ribitol 5-phosphate <=> D-Ribulose 5-phosphate. D-Ribitol 5-phosphate + NADP+ <=> D-Ribulose 5-phosphate + NADPH + H+ (R01525, EC 1.1.1.405). Catalysed by ribitol-5-phosphate 2-dehydrogenase (NADP+): LCBD_2953.
  D-Ribulose 1-phosphate <=> Glycerone phosphate + Glycolaldehyde (R12696, EC 4.1.2.17). Catalysed by L-fuculose-phosphate aldolase: LCBD_2862.
  L-Ribulose 5-phosphate <=> L-Xylulose 5-phosphate (R03244, EC 5.1.3.22). Catalysed by L-ribulose-5-phosphate 3-epimerase: LCBD_2938.
  L-Ribulose 5-phosphate <=> D-Xylulose 5-phosphate (R05850, EC 5.1.3.4). Catalysed by L-ribulose-5-phosphate 4-epimerase: araD (LCBD_2936).
